Vitamin B2 metabolism in Salmonella enterica subsp enterica serovar Newport str CVM N18486
Subsystem of AGORA2 Salmonella enterica subsp enterica serovar Newport str CVM N18486, a genome-scale metabolic model of Salmonella enterica subsp enterica serovar Newport str CVM N18486, version 2.01. It holds 15 reactions and 18 genes.

- D-ribulose 5-phosphate(2-) => 3,4-dihydroxy-2-butanone 4-phosphate + Formate + proton in the cytosol. 3,4-Dihydroxy-2-butanone-4-phosphate synthase (EC 4.1.99.12), encoded by 858306.3.2182_6.peg. MetaNetX MNXR26412.
- 4-(1-D-Ribitylamino)-5-aminouracil + 3,4-dihydroxy-2-butanone 4-phosphate => 6,7-Dimethyl-8-(1-D-ribityl)lumazine + 2 Water + hydrogenphosphate in the cytosol. riboflavin synthase (EC 2.5.1.9), encoded by 858306.3.2797_8.peg. MetaNetX MNXR82301.
- 2 6,7-Dimethyl-8-(1-D-ribityl)lumazine => 4-(1-D-Ribitylamino)-5-aminouracil + Riboflavin in the cytosol. riboflavin synthase (EC 2.5.1.9), encoded by 858306.3.3742_10.peg. MetaNetX MNXR84099.
- CTP + Riboflavin <=> CDP + FMN + proton in the cytosol. CTP:riboflavin 5-phosphotransferase, encoded by WP_000706460.1.
- FMN + Water => hydrogenphosphate + Riboflavin in the cytosol. Acid Phosphatase (FMN) (EC 3.1.3.2), encoded by WP_000985570.1 or WP_000217910.1. MetaNetX MNXR68280.
- ATP + Riboflavin => ADP + FMN + proton in the cytosol. Riboflavin Kinase (EC 2.7.1.26), encoded by 858306.3.1694_19_17.peg. KEGG R00549; MetaNetX MNXR103429.
- ATP + FMN + proton => Flavin adenine dinucleotide oxidized + Diphosphate in the cytosol. FMN Adenylyltransferase (EC 2.7.7.2), encoded by 858306.3.1694_19_17.peg. Rhea 17240; KEGG R00161; MetaNetX MNXR95501.
- 2,5-Diamino-6-(ribosylamino)-4-(3H)-pyrimidinone 5-phosphate + Water + proton => 5-Amino-6-(5-phosphoribosylamino)uracil + Ammonium in the cytosol. diaminohydroxyphosphoribosylaminopryrimidine deaminase (25drapp) (EC 3.5.4.26), encoded by 858306.3.2796_2_5.peg.
- 5-Amino-6-(5-phosphoribosylamino)uracil + proton + Nicotinamide adenine dinucleotide phosphate - reduced => 5-Amino-6-(5-phosphoribitylamino)uracil + Nicotinamide adenine dinucleotide phosphate in the cytosol. 5-amino-6-(5-phosphoribosylamino)uracil reductase (EC 1.1.1.193), encoded by 858306.3.2796_2_5.peg. MetaNetX MNXR745.
- 5-Amino-6-(5-phosphoribitylamino)uracil + Water => 4-(1-D-Ribitylamino)-5-aminouracil + hydrogenphosphate in the cytosol. pyrimidine phosphatase (EC 3.1.3.-), encoded by WP_000840121.1. MetaNetX MNXR4352.
- 4 Fe2+ + 4 proton + O2 => 4 Fe3+ + 2 Water in the cytosol. Ferroxidase (EC 1.16.3.1), encoded by SEEN486_RS13600. MetaNetX MNXR2250.
- GTP + 3 Water => 2,5-Diamino-6-hydroxy-4-(5-phosphoribosylamino)-pyrimidine + Formate + 2 proton + Diphosphate in the cytosol. GTP cyclohydrolase II (EC 3.5.4.25), encoded by 858306.3.1480.peg. MetaNetX MNXR2835.
- 2,5-Diamino-6-hydroxy-4-(5-phosphoribosylamino)-pyrimidine + Water + proton => 5-Amino-6-(5-phosphoribosylamino)uracil + Ammonium in the cytosol. diaminohydroxyphosphoribosylaminopyrimidine deaminase (EC 3.5.4.26), encoded by SEEN486_RS11535 and SEEN486_RS11535. MetaNetX MNXR82287.
- ATP + GTP => AMP + Guanosine 3-diphosphate 5-triphosphate + proton in the cytosol. GTP diphosphokinase (EC 2.7.6.5), encoded by SEEN486_RS01025 or SEEN486_RS04950. MetaNetX MNXR69192.
- Water + NMN => hydrogenphosphate + N-Ribosylnicotinamide in the cytosol. 5-Nucleotidase (dTMP) (EC 3.1.3.35, 3.1.3.5, 3.1.3.89), encoded by (SEEN486_RS06920 or SEEN486_RS09535 or SEEN486_RS11920) or SEEN486_RS07630. MetaNetX MNXR15016.

Genes: WP_000985570.1, WP_000217910.1, 858306.3.2796_2_5.peg, 858306.3.2182_6.peg, SEEN486_RS11535, SEEN486_RS13600, 858306.3.1694_19_17.peg, 858306.3.1480.peg, SEEN486_RS01025, SEEN486_RS04950, SEEN486_RS06920, SEEN486_RS09535, SEEN486_RS11920, SEEN486_RS07630, WP_000840121.1, WP_000706460.1, 858306.3.2797_8.peg, 858306.3.3742_10.peg